AGORA2 Acinetobacter junii CIP 107470: genome-scale metabolic model of Acinetobacter junii CIP 107470 (version 2.01)
AGORA2 reconstructs the metabolism of human-associated microbes: drafts from KBase/ModelSEED refined with the DEMETER pipeline (Heinken et al. 2023, PMID 36658342).

The model has 1711 reactions, 1711 metabolites and 981 genes. Metabolites by compartment: cytosol 1467, extracellular space 122, periplasm 122.

Subsystems (reactions, genes):
- Transport, periplasmatic: 250, 0
- Glycerophospholipid metabolism: 177, 50
- Exchange/demand reaction: 135, 117
- Fatty acid synthesis: 131, 27
- Nucleotide interconversion: 62, 45
- Xenobiotics metabolism: 40, 38
- Valine, leucine, and isoleucine metabolism: 37, 45
- Cell wall biosynthesis: 36, 28
- Arginine and proline metabolism: 35, 43
- Folate metabolism: 30, 29
- Lipopolysaccharide biosynthesis: 30, 20
- Methionine and cysteine metabolism: 25, 31
- Flavonoid, isoflavonoid, and polyphenol metabolism: 25, 26
- Glycolysis/gluconeogenesis: 24, 32
- Ubiquinone and other terpenoid-quinone biosynthesis: 22, 10
- Reactions with no subsystem: 22, 13
- Citric acid cycle: 20, 25
- Glycine, serine, alanine, and threonine metabolism: 20, 28
- Pyruvate metabolism: 19, 33
- Fatty acid oxidation: 18, 22
- Peptide metabolism: 18, 7
- Histidine metabolism: 18, 27
- NAD metabolism: 17, 22
- Terpenoid backbone biosynthesis: 17, 15
- Pentose phosphate pathway: 16, 14
- Biotin metabolism: 15, 8
- Tryptophan metabolism: 15, 29
- Aminosugar metabolism: 15, 20
- Lysine metabolism: 14, 19
- Vitamin B6 metabolism: 14, 15
- Miscellaneous: 14, 24
- Vitamin B2 metabolism: 14, 18
- Phenylalanine metabolism: 14, 25
- Pyrimidine catabolism: 13, 13
- Propanoate metabolism: 13, 22
- Tyrosine metabolism: 13, 21
- Thiamine metabolism: 13, 15
- Benzoate degradation: 12, 12
- CoA synthesis: 12, 10
- Glutamate metabolism: 12, 16
- Vitamin B12 metabolism: 12, 4
- Sulfur metabolism: 12, 18
- Purine synthesis: 12, 14
- Glyoxylate and dicarboxylate metabolism: 12, 16
- Alanine and aspartate metabolism: 11, 21
- Beta-alanine metabolism: 9, 14
- Pentose and glucuronate interconversions: 9, 13
- Glutathione metabolism: 9, 21
- Urea cycle: 9, 13
- Pyrimidine synthesis: 9, 19
- Heme synthesis: 9, 8
- Purine catabolism: 8, 16
- Inositol phosphate metabolism: 8, 11
- Butanoate metabolism: 7, 12
- Fructose and mannose metabolism: 7, 10
- Drug metabolism: 6, 1
- Nucleotide sugar metabolism: 5, 7
- Aminobenzoate degradation: 4, 5
- Atrazine degradation: 4, 5
- Phenylpropanoid biosynthesis: 4, 2
- Galactose metabolism: 4, 10
- Bile acid metabolism: 4, 5
- Cholesterol metabolism: 4, 3
- Methane metabolism: 4, 2
- O-glycan degradation: 4, 1
- Vitamin A metabolism: 4, 9
- Nitrogen metabolism: 4, 2
- Unassigned: 4, 4
- Zeatin biosynthesis: 3, 4
- Steroid metabolism: 3, 6
- N-glycan degradation: 3, 3
- Tetrahydrobiopterin metabolism: 3, 2
- Nucleotide salvage pathway: 3, 3
- Fatty acid biosynthesis: 3, 4
- Porphyrin and chlorophyll metabolism: 3, 1
- Others: 3, 6
- ROS detoxification: 3, 8
- Fluorobenzoate degradation: 2, 2
- Toluene degradation: 2, 5
- Carbon fixation pathways in prokaryotes: 2, 7
- Squalene and cholesterol synthesis: 2, 3
- Diterpenoid biosynthesis: 2, 1
- tRNA Charging: 2, 3
- Geraniol degradation: 2, 6
- Histone phosphorylation: 2, 4
- Limonene and pinene degradation: 2, 2
- Naphthalene degradation: 2, 2
- Bile acid synthesis: 2, 7
- Taurine and hypotaurine metabolism: 2, 3
- Plant polysaccharide degradation: 1, 1
- C5-branched dibasic acid metabolism: 1, 2
- Diphthamide synthesis: 1, 1
- Arachidonic acid metabolism: 1, 6
- Biosynthesis of siderophore group nonribosomal peptides: 1, 1
- Ascorbate and aldarate metabolism: 1, 1
- Alkaloid synthesis: 1, 1
- Primary amine metabolism: 1, 1
- D-Arginine and D-ornithine metabolism: 1, 2
- Cyanoamino acid metabolism: 1, 2
- CoA catabolism: 1, 2
- Oxidative phosphorylation: 1, 1
- Isoquinoline alkaloid biosynthesis: 1, 1
- Starch and sucrose metabolism: 1, 2
- Selenoamino acid metabolism: 1, 1